heme b biosynthesis I (aerobic) in an organism or community that the file does not name
Subsystem of output_orthofinder_from_IAI1 (PaulineGHG/aucomana), a genome-scale metabolic model of an organism or community that the file does not name. It holds 4 reactions and 4 genes.

1. ferrochelatase
   protoheme + 2 H+ <=> protoporphyrin IX + Fe2+  (cytosol)
   Genes: LF82_0982

2. uroporphyrinogen decarboxylase
   uroporphyrinogen-III + 4 H+ => coproporphyrinogen III + 4 CO2  (cytosol)
   Genes: LF82_0979

3. coproporphyrinogen III oxidase
   coproporphyrinogen III + 2 H+ + dioxygen => protoporphyrinogen IX + 2 CO2 + 2 H2O  (cytosol)
   Genes: LF82_0980

4. protoporphyrin oxidase, flavoprotein
   protoporphyrinogen IX + 3 dioxygen => protoporphyrin IX + 3 hydrogen peroxide  (cytosol)
   Genes: LF82_0981